iYL1228 strain model KP12782: tRNA charging
Organism: Klebsiella pneumoniae strain KP12782
21 reactions and 22 genes.

reaction | equation | compartment | EC | gene rule | PMID
ARGTRS: Arginyl-tRNA synthetase | L-Arginine + ATP C10H12N5O13P3 + TRNA(Arg) → AMP C10H12N5O7P + L-Arginyl-tRNA(Arg) + Diphosphate | cytosol | 6.1.1.19 | argS [KPN_02388] | -
ASNTRS: Asparaginyl-tRNA synthetase | L-Asparagine + ATP C10H12N5O13P3 + TRNA Asn C10H17O10PR2 → AMP C10H12N5O7P + L-Asparaginyl-tRNA(Asn) + Diphosphate | cytosol | 6.1.1.22 | asnS [KPN_00961] | -
ASPTRS: Aspartyl-tRNA synthetase | L-Aspartate + ATP C10H12N5O13P3 + TRNA(Asp) → AMP C10H12N5O7P + L-Aspartyl-tRNA(Asp) + Diphosphate | cytosol | 6.1.1.12, 6.1.1.23 | aspS [KPN_02380] | -
CYSTRS: Cysteinyl-tRNA synthetase | ATP C10H12N5O13P3 + L-Cysteine + TRNA(Cys) → AMP C10H12N5O7P + L-Cysteinyl-tRNA(Cys) + Diphosphate | cytosol | 6.1.1.15, 6.1.1.16 | cysS [KPN_00482] | -
GLNTRS: Glutaminyl-tRNA synthetase | ATP C10H12N5O13P3 + L-Glutamine + TRNA(Gln) → AMP C10H12N5O7P + L-Glutaminyl-tRNA(Gln) + Diphosphate | cytosol | 6.1.1.18 | glnS [KPN_00701] | -
GLYTRS: Glycyl-tRNA synthetase | ATP C10H12N5O13P3 + Glycine + TRNA(Gly) → AMP C10H12N5O7P + Glycyl-tRNA(Gly) + Diphosphate | cytosol | 6.1.1.14 | glyS [KPN_03922] and glyQ [KPN_03923] | -
HISTRS: Histidyl-tRNA synthetase | ATP C10H12N5O13P3 + L-Histidine + TRNA(His) → AMP C10H12N5O7P + L-Histidyl-tRNA(His) + Diphosphate | cytosol | 6.1.1.21 | hisS [KPN_02844] | -
ILETRS: Isoleucyl-tRNA synthetase | ATP C10H12N5O13P3 + L-Isoleucine + TRNA(Ile) → AMP C10H12N5O7P + L-Isoleucyl-tRNA(Ile) + Diphosphate | cytosol | 6.1.1.5 | ileS [KPN_00021] | -
LEUTRS: Leucyl-tRNA synthetase | ATP C10H12N5O13P3 + L-Leucine + TRNA(Leu) → AMP C10H12N5O7P + L-Leucyl-tRNA(Leu) + Diphosphate | cytosol | 6.1.1.4 | leuS [KPN_00674] | -
LYSTRS: Lysyl-tRNA synthetase | ATP C10H12N5O13P3 + L-Lysine + TRNA(Lys) → AMP C10H12N5O7P + L-Lysine-tRNA (Lys) + Diphosphate | cytosol | 6.1.1.6 | lysS [KPN_00502] or lysS [KPN_03318] | -
METTRS: Methionyl-tRNA synthetase | ATP C10H12N5O13P3 + L-Methionine + TRNA(Met) → AMP C10H12N5O7P + L-Methionyl-tRNA (Met) + Diphosphate | cytosol | 6.1.1.10 | metG [KPN_02560] | -
FMETTRS: Methionyl-tRNA formyltransferase | 10-Formyltetrahydrofolate + L-Methionyl-tRNA (Met) → N-Formylmethionyl-tRNA + H+ + 5,6,7,8-Tetrahydrofolate | cytosol | 2.1.2.9 | fmt [KPN_03688] | -
PHETRS: Phenylalanyl-tRNA synthetase | ATP C10H12N5O13P3 + L-Phenylalanine + TRNA(Phe) → AMP C10H12N5O7P + L-Phenylalanyl-tRNA(Phe) + Diphosphate | cytosol | 6.1.1.20 | pheT [KPN_02175] and pheS [KPN_02176] | -
PROTRS: Prolyl-tRNA synthetase | ATP C10H12N5O13P3 + L-Proline + TRNA(Pro) → AMP C10H12N5O7P + Diphosphate + L-Prolyl-tRNA(Pro) | cytosol | 6.1.1.15 | proS [KPN_00208] | -
SERTRS: Seryl-tRNA synthetase | ATP C10H12N5O13P3 + L-Serine + TRNA(Ser) → AMP C10H12N5O7P + Diphosphate + L-Seryl-tRNA(Ser) | cytosol | 6.1.1.11 | serS [KPN_00925] | -
SERTRS2: Seryl-tRNA synthetase (selenocystein) | ATP C10H12N5O13P3 + L-Serine + TRNA(SeCys) → AMP C10H12N5O7P + Diphosphate + L-Seryl-tRNA(Sec) | cytosol | 6.1.1.11 | serS [KPN_00925] | -
SELCYSS: Selenocysteine synthase | Selenophosphate + L-Seryl-tRNA(Sec) → H+ + Phosphate + L-Selenocysteinyl-tRNA(Sec) | cytosol | 2.9.1.1 | selA [KPN_03939] | -
THRTRS: Threonyl-tRNA synthetase | ATP C10H12N5O13P3 + L-Threonine + TRNA(Thr) → AMP C10H12N5O7P + Diphosphate + L-Threonyl-tRNA(Thr) | cytosol | 6.1.1.3 | thrS [KPN_02180] | -
TRPTRS: Tryptophanyl-tRNA synthetase | ATP C10H12N5O13P3 + TRNA(Trp) + L-Tryptophan → AMP C10H12N5O7P + Diphosphate + L-Tryptophanyl-tRNA(Trp) | cytosol | 6.1.1.2 | trpS [KPN_03755] | -
TYRTRS: Tyrosyl-tRNA synthetase | ATP C10H12N5O13P3 + TRNA(Tyr) + L-Tyrosine → AMP C10H12N5O7P + Diphosphate + L-Tyrosyl-tRNA(Tyr) | cytosol | 6.1.1.1 | tyrS [KPN_01975] | -
VALTRS: Valyl-tRNA synthetase | ATP C10H12N5O13P3 + TRNA(Val) + L-Valine → AMP C10H12N5O7P + Diphosphate + L-Valyl-tRNA(Val) | cytosol | 6.1.1.9 | valS [KPN_04663] | -

Genes: argS, asnS, aspS, cysS, fmt, glnS, glyS, glyQ, hisS, ileS, leuS, lysS, metG, pheT, pheS, proS, selA, serS, thrS, trpS, tyrS, valS